Path2Models BMID000000142370: Citrate cycle (TCA cycle)
Organism: Candidatus Portiera aleyrodidarum BT-B-HRs
9 reactions and 7 genes.
The model assigns no subsystems; reactions are grouped by the KEGG pathway of their KEGG reaction, so a group may be only a fragment of its pathway. Arrows are two-way because the pipeline did not curate directions.

1. pyruvate:thiamin diphosphate acetaldehydetransferase (decarboxylating) (MNXR59103_i), EC 1.2.4.1, 2.2.1.6, 4.1.1.1
   H(+) + H(+) + pyruvate + Thiamine diphosphate ⇌ CO(2) + 2-Hydroxyethyl-ThPP  (intracellular)
   Genes: C530_140 or C530_271 or C530_272 or C530_114 or C530_139
   KEGG R00014

2. R03270 (MNXR59470_i), EC 1.2.4.1
   H(+) + [Dihydrolipoyllysine-residue acetyltransferase] S-acetyldihydrolipoyllysine + Thiamine diphosphate ⇌ 2-Hydroxyethyl-ThPP + Enzyme N6-(lipoyl)lysine  (intracellular)
   Genes: C530_140 or C530_114 or C530_139
   KEGG R03270

3. enzyme N6-(dihydrolipoyl)lysine:NAD+ oxidoreductase (MNXR60456_i), EC 1.8.1.4
   H(+) + NADH(2-) + Enzyme N6-(lipoyl)lysine ⇌ dihydrolipoylprotein + NAD(+)  (intracellular)
   Genes: C530_114 or C530_112 or C530_113 or C530_139 or C530_140
   KEGG R07618

4. acetyl-CoA:enzyme N6-(dihydrolipoyl)lysine S-acetyltransferase (MNXR15075_i), EC 2.3.1.12
   dihydrolipoylprotein + acetyl-CoA(4-) ⇌ CoA + [Dihydrolipoyllysine-residue acetyltransferase] S-acetyldihydrolipoyllysine  (intracellular)
   Genes: C530_139 or C530_114 or C530_140
   KEGG R02569

5. succinyl-CoA:enzyme N6-(dihydrolipoyl)lysine S-succinyltransferase (MNXR15076_i), EC 2.3.1.61
   dihydrolipoylprotein + succinyl-CoA(5-) ⇌ CoA + [Dihydrolipoyllysine-residue succinyltransferase] S-succinyldihydrolipoyllysine  (intracellular)
   Genes: C530_113 or C530_112 or C530_114
   KEGG R02570

6. R03316 (MNXR59473_i), EC 1.2.4.2
   [Dihydrolipoyllysine-residue succinyltransferase] S-succinyldihydrolipoyllysine + Thiamine diphosphate ⇌ 3-Carboxy-1-hydroxypropyl-ThPP + Enzyme N6-(lipoyl)lysine  (intracellular)
   Genes: C530_112 or C530_113 or C530_114
   KEGG R03316

7. R00621 (MNXR59171_i), EC 1.2.4.2
   2 H(+) + 2-oxoglutarate + Thiamine diphosphate ⇌ CO(2) + 3-Carboxy-1-hydroxypropyl-ThPP  (intracellular)
   Genes: C530_112 or C530_113 or C530_114
   KEGG R00621

8. pyruvate:ferredoxin 2-oxidoreductase (CoA-acetylating) (MNXR56605_i), EC 1.2.7.-, 1.2.7.1
   H(+) + CO(2) + reduced ferredoxin + acetyl-CoA(4-) ⇌ CoA + oxidized ferredoxin + pyruvate  (intracellular)
   Genes: C530_114 or C530_139 or C530_140
   KEGG R01196

9. 2-oxoglutarate:ferredoxin oxidoreductase (decarboxylating) (MNXR3972_i), EC 1.2.7.3
   2 H(+) + CO(2) + 2 reduced ferredoxin + succinyl-CoA(5-) ⇌ CoA + 2 oxidized ferredoxin + 2-oxoglutarate  (intracellular)
   Genes: C530_112 or C530_113 or C530_114
   KEGG R01197